Nitrogen metabolism in an organism or community that the file does not name
Subsystem of SRR9205885.asm1 (Gibbons-Lab/2021_microbiome_course_data), a genome-scale metabolic model of an organism or community that the file does not name. It holds 14 reactions and 11 genes.
The model file names no subsystems; reactions are grouped by the subsystem or pathway that their identifiers have in BiGG, VMH, KEGG or MetaCyc, so a group may be only a fragment of its pathway.

1. Agmatine deaminase, EC 3.5.3.12
   Agmatine + H2O -> N-Carbamoylputrescine + Ammonium  (cytosol)
   Genes: k141_0_224

2. N-carbamoylputrescine amidohydrolase
   N-Carbamoylputrescine + 2 H2O + H+ -> Bicarbonate + Ammonium + Putrescine  (cytosol)
   Genes: k141_0_223

3. Allantoinase, EC 3.5.2.5
   Allantoin + H2O -> Allantoate + H+  (cytosol)
   Genes: k141_19_62 or k141_47_46

4. Glycine cleavage system, cytosol, EC 1.4.4.2, 1.8.1.4, 2.1.2.10
   CO2 + 5,10-Methylenetetrahydrofolate + NADH + Ammonium -> Glycine + NAD+ + 5,6,7,8-Tetrahydrofolate  (cytosol)
   Genes: k141_37_99

5. NADH:flavorubredoxin oxidoreductase, EC 1.7.1.14
   H+ + NADH + 2 Nitric oxide -> H2O + Nitrous oxide + NAD+  (cytosol)
   Genes: k141_51_16

6. Nitrous oxide reductase (nadh), EC 1.7.99.6
   H+ + Nitrous oxide + NADH -> H2O + Nitrogen + NAD+  (cytosol)
   Genes: k141_54_286

7. Nitrite Reductase (NADPH), EC 1.7.1.4
   5 H+ + 3 NADPH + Nitrite -> 2 H2O + 3 NADP+ + Ammonium  (cytosol)
   Genes: k141_5_52

8. Nitrite Reductase (Ubiquinole-8, periplasm)
   2 H+ [periplasm] + Nitrite [periplasm] + 3 Ubiquinol-8 [cytosol] -> 2 H2O [periplasm] + Ammonium [periplasm] + 3 Ubiquinone-8 [cytosol]
   Genes: k141_28_65

9. Nitrite Reductase (Menaquinole-8, periplasm)
   2 H+ [periplasm] + 3 Menaquinol 8 [cytosol] + Nitrite [periplasm] -> 2 H2O [periplasm] + 3 Menaquinone 8 [cytosol] + Ammonium [periplasm]
   Genes: k141_28_65

10. Nitrite reductase (NADH)
   4 H+ + 3 NADH + Nitrite -> H2O + 3 NAD+ + Ammonium hydroxide  (cytosol)
   Genes: k141_5_52

11. Nitrite reductase (NADPH), EC 1.7.1.4
   4 H+ + 3 NADPH + Nitrite -> H2O + 3 NADP+ + Ammonium hydroxide  (cytosol)
   Genes: k141_5_52

12. Ureidoglycolate hydrolase, EC 3.5.1.116, 3.5.3.19
   H2O + 2 H+ + (-)-Ureidoglycolate -> CO2 + Glyoxylate + 2 Ammonium  (cytosol)

13. Glutamate dehydrogenase (NAD), EC 1.4.1.2, 1.4.1.3, 1.4.1.4
   L-Glutamate + H2O + NAD+ <-> 2-Oxoglutarate + 2 H+ + NADH + Ammonia  (cytosol)
   Genes: k141_21_55

14. L-glutamate ferredoxin oxidoreductase, EC 1.4.7.1
   2-Oxoglutarate + 2 Reduced ferredoxin + L-Glutamine + 2 H+ -> 2 Oxidized ferredoxin + 2 L-Glutamate  (cytosol)
   Genes: k141_54_110